Vitamins and Cofactor Biosynthesis in an organism or community that the file does not name
Subsystem of 3B05 (sirno/niche_expansion_data), a genome-scale metabolic model of an organism or community that the file does not name. It holds 5 reactions and 3 genes.
The model file names no subsystems; reactions are grouped by the subsystem or pathway that their identifiers have in BiGG, VMH, KEGG or MetaCyc, so a group may be only a fragment of its pathway.

- Coenzyme A + H2O -> 2 H+ + Pantetheine 4'-phosphate + Adenosine 3',5'-bisphosphate in the cytosol. Acyl Carrier Protein Synthase (EC 3.6.1.-), encoded by SEED_fig_75687_3_peg_3117.
- 4-Amino-5-hydroxymethyl-2-methylpyrimidine + CTP -> 4-Amino-2-methyl-5-phosphomethylpyrimidine + CDP + H+ in the cytosol. Hydroxymethylpyrimidine kinase (CTP), encoded by SEED_fig_75687_3_peg_1874.
- 4-Amino-5-hydroxymethyl-2-methylpyrimidine + UTP -> 4-Amino-2-methyl-5-phosphomethylpyrimidine + H+ + UDP in the cytosol. Hydroxymethylpyrimidine kinase (UTP), encoded by SEED_fig_75687_3_peg_1874.
- 4-Amino-5-hydroxymethyl-2-methylpyrimidine + GTP -> 4-Amino-2-methyl-5-phosphomethylpyrimidine + GDP + H+ in the cytosol. Hydroxymethylpyrimidine kinase (GTP), encoded by SEED_fig_75687_3_peg_1874.
- D-4'-Phosphopantothenate + CTP + L-Cysteine -> N-((R)-4-Phosphopantothenoyl)-L-cysteine + CDP + H+ + Phosphate in the cytosol. Phosphopantothenate-cysteine ligase (EC 6.3.2.5), encoded by SEED_fig_75687_3_peg_1866.